One subsystem of KBase model GCF_000025265.1, a genome-scale metabolic model of Conexibacter woesei DSM 14684: 12 reactions and 8 genes.
The model file names no subsystems; reactions are grouped by the subsystem or pathway that their identifiers have in BiGG, VMH, KEGG or MetaCyc, so a group may be only a fragment of its pathway.

1. dimethyallyl diphosphate:NADP+ oxidoreductase, EC 1.17.1.2
   NADPH + H+ + 1-Hydroxy-2-methyl-2-butenyl 4-diphosphate -> H2O + NADP + DMAPP  (cytosol)
   Genes: CWOE_RS09165

2. Dimethylallyl-diphosphate:isopentenyl-diphosphate, EC 2.5.1.1
   Isopentenyldiphosphate + DMAPP -> PPi + H+ + Geranyldiphosphate  (cytosol)
   Genes: CWOE_RS15345

3. Geranyl-diphosphate:isopentenyl-diphosphate geranyltrans-transferase, EC 2.5.1.10
   Isopentenyldiphosphate + Geranyldiphosphate -> PPi + H+ + Farnesyldiphosphate  (cytosol)
   Genes: CWOE_RS15345

4. Undecaprenyl diphosphate synthase, EC 2.5.1.31
   8 Isopentenyldiphosphate + Farnesyldiphosphate <-> 8 PPi + 8 H+ + Bactoprenyl diphosphate  (cytosol)
   Genes: CWOE_RS09795 and CWOE_RS17550

5. (2E,6E)-farnesyl-diphosphate:isopentenyl-diphosphate farnesyltranstransferase (adding 3 isopentenyl units), EC 2.5.1.83
   3 Isopentenyldiphosphate + Farnesyldiphosphate -> 3 PPi + 3 H+ + all-trans-Hexaprenyl diphosphate  (cytosol)

6. 1-Deoxy-D-xylulose-5-phosphate isomeroreductase, EC 1.1.1.267
   NADP + 2-C-methyl-D-erythritol4-phosphate <-> NADPH + H+ + 1-deoxy-D-xylulose5-phosphate  (cytosol)
   Genes: CWOE_RS17535

7. 1-hydroxy-2-methyl-2-(E)-butenyl 4-diphosphate reductase (dmpp), EC 1.17.1.2
   NADH + H+ + 1-Hydroxy-2-methyl-2-butenyl 4-diphosphate -> H2O + NAD + DMAPP  (cytosol)
   Genes: CWOE_RS09165

8. isopentenyl-diphosphate:NAD+ oxidoreductase, EC 1.17.1.2
   NADH + H+ + 1-Hydroxy-2-methyl-2-butenyl 4-diphosphate -> H2O + NAD + Isopentenyldiphosphate  (cytosol)
   Genes: CWOE_RS09165

9. CTP: 2-C-Methyl-D-erythritol 4-phosphate cytidylyltransferase, EC 2.7.7.60
   CTP + 2-C-methyl-D-erythritol4-phosphate <-> PPi + 4--cytidine5-diphospho-2-C-methyl-D-erythritol  (cytosol)
   Genes: CWOE_RS08420

10. ATP:4-(Cytidine 5'-diphospho)-2-C-methyl-D-erythritol 2-phosphotransferase, EC 2.7.1.148
   ATP + 4--cytidine5-diphospho-2-C-methyl-D-erythritol <-> ADP + H+ + 2-phospho-4--cytidine5-diphospho-2-C-methyl-D-erythritol  (cytosol)
   Genes: CWOE_RS26380

11. 2-Phospho-4-(cytidine 5'-diphospho)-2-C-methyl-D-erythritol CMP-lyase (cyclizing), EC 4.6.1.12
   2-phospho-4--cytidine5-diphospho-2-C-methyl-D-erythritol <-> CMP + 2-C-methyl-D-erythritol2-4-cyclodiphosphate  (cytosol)
   Genes: CWOE_RS08430

12. isopentenyl-diphosphate:NAD(P)+ oxidoreductase, EC 1.17.1.2
   NADPH + H+ + 1-Hydroxy-2-methyl-2-butenyl 4-diphosphate -> H2O + NADP + Isopentenyldiphosphate  (cytosol)
   Genes: CWOE_RS09165

Subsystem: Terpenoid backbone biosynthesis